Microbial metabolism in diverse environments - Spirillospora sp. NBC_01491 (part 1 of 3)
KEGG pathway spiq01120
Organism: Spirillospora sp. NBC_01491 (Prokaryotes > Bacteria > Actinomycetota > Spirillospora)
The steps and any description are KEGG's general ones. This genome's genes are matched to them by orthology.
Class: Pathway map

Pentose phosphate pathway (Pentose phosphate cycle) (module M00004, complete in this genome)
(1) beta-D-Glucose 6-phosphate <=> D-Glucono-1,5-lactone 6-phosphate. beta-D-Glucose 6-phosphate + NADP+ <=> D-Glucono-1,5-lactone 6-phosphate + NADPH + H+ (R02736, EC 1.1.1.363, 1.1.1.49). Catalysed by glucose-6-phosphate 1-dehydrogenase: zwf (OHA34_01380). Alternatively: beta-D-Glucose 6-phosphate + NAD+ <=> D-Glucono-1,5-lactone 6-phosphate + NADH + H+ (R10907, EC 1.1.1.363). Catalysed by glucose-6-phosphate 1-dehydrogenase: zwf.
(2) D-Glucono-1,5-lactone 6-phosphate <=> 6-Phospho-D-gluconate. D-Glucono-1,5-lactone 6-phosphate + H2O <=> 6-Phospho-D-gluconate (R02035, EC 3.1.1.31). Catalysed by 6-phosphogluconolactonase: pgl (OHA34_01370); 6-phosphogluconolactonase: OHA34_05000.
(3) 6-Phospho-D-gluconate <=> D-Ribulose 5-phosphate. 6-Phospho-D-gluconate + NADP+ <=> D-Ribulose 5-phosphate + CO2 + NADPH + H+ (R01528, EC 1.1.1.44). Catalysed by 6-phosphogluconate dehydrogenase: gnd (OHA34_23810), gndA (OHA34_37075). Alternatively: 6-Phospho-D-gluconate + NAD+ <=> D-Ribulose 5-phosphate + CO2 + NADH + H+ (R10221, EC 1.1.1.343). Catalysed by 6-phosphogluconate dehydrogenase: gnd, gndA.
(4) D-Ribulose 5-phosphate <=> D-Xylulose 5-phosphate (R01529, EC 5.1.3.1). Catalysed by ribulose-phosphate 3-epimerase: rpe (OHA34_35885).
(5) From the product of step 3: D-Ribulose 5-phosphate <=> D-Ribose 5-phosphate. D-Ribose 5-phosphate <=> D-Ribulose 5-phosphate (R01056, EC 5.3.1.6). Catalysed by ribose 5-phosphate isomerase B: OHA34_13355.
(6) D-Ribose 5-phosphate + D-Xylulose 5-phosphate <=> Sedoheptulose 7-phosphate + D-Glyceraldehyde 3-phosphate. Sedoheptulose 7-phosphate + D-Glyceraldehyde 3-phosphate <=> D-Ribose 5-phosphate + D-Xylulose 5-phosphate (R01641, EC 2.2.1.1). Catalysed by transketolase: tkt (OHA34_01405).
(7) Sedoheptulose 7-phosphate + D-Glyceraldehyde 3-phosphate <=> D-Erythrose 4-phosphate + D-Fructose 6-phosphate (R08575, EC 2.2.1.2). Catalysed by transaldolase: tal (OHA34_01400).
(8) D-Erythrose 4-phosphate + D-Xylulose 5-phosphate <=> D-Fructose 6-phosphate + D-Glyceraldehyde 3-phosphate. D-Fructose 6-phosphate + D-Glyceraldehyde 3-phosphate <=> D-Erythrose 4-phosphate + D-Xylulose 5-phosphate (R01067, EC 2.2.1.1). Catalysed by transketolase: tkt.
(9) D-Fructose 6-phosphate <=> alpha-D-Glucose 6-phosphate. alpha-D-Glucose 6-phosphate <=> D-Fructose 6-phosphate (R13199, EC 5.3.1.9). Catalysed by glucose-6-phosphate isomerase: OHA34_01385, OHA34_01390, OHA34_01395, pgi (OHA34_04970).
(10) alpha-D-Glucose 6-phosphate <=> beta-D-Glucose 6-phosphate (R02739, EC 5.3.1.9). Catalysed by glucose-6-phosphate isomerase: OHA34_01385, OHA34_01390, OHA34_01395, pgi.

Ectoine biosynthesis, aspartate => ectoine (module M00033, complete in this genome)
(1) L-Aspartate <=> 4-Phospho-L-aspartate. ATP + L-Aspartate <=> ADP + 4-Phospho-L-aspartate (R00480, EC 2.7.2.4). Catalysed by aspartate kinase: OHA34_24265.
(2) 4-Phospho-L-aspartate <=> L-Aspartate 4-semialdehyde. L-Aspartate 4-semialdehyde + Orthophosphate + NADP+ <=> 4-Phospho-L-aspartate + NADPH + H+ (R02291, EC 1.2.1.11). Catalysed by aspartate-semialdehyde dehydrogenase: OHA34_25820.
(3) L-Aspartate 4-semialdehyde <=> L-2,4-Diaminobutanoate. L-Glutamate + L-Aspartate 4-semialdehyde <=> 2-Oxoglutarate + L-2,4-Diaminobutanoate (R06977, EC 2.6.1.76). Catalysed by diaminobutyrate-2-oxoglutarate transaminase: ectB (OHA34_36930).
(4) L-2,4-Diaminobutanoate <=> N(gamma)-Acetyldiaminobutyrate. L-2,4-Diaminobutanoate + Acetyl-CoA <=> N(gamma)-Acetyldiaminobutyrate + CoA (R06978, EC 2.3.1.178). Catalysed by L-2,4-diaminobutyric acid acetyltransferase: ectA (OHA34_36935).
(5) N(gamma)-Acetyldiaminobutyrate <=> Ectoine. N(gamma)-Acetyldiaminobutyrate <=> H2O + Ectoine (R06979, EC 4.2.1.108). Catalysed by L-ectoine synthase: OHA34_36925.

Entner-Doudoroff pathway, glucose-6P => glyceraldehyde-3P + pyruvate (module M00008, complete in this genome)
(1) beta-D-Glucose 6-phosphate <=> D-Glucono-1,5-lactone 6-phosphate. Reaction R02736 (zwf), as in step 1 of module M00004.
(2) D-Glucono-1,5-lactone 6-phosphate <=> 6-Phospho-D-gluconate. Reaction R02035 (pgl, OHA34_05000), as in step 2 of module M00004.
(3) 6-Phospho-D-gluconate <=> 2-Dehydro-3-deoxy-6-phospho-D-gluconate. 6-Phospho-D-gluconate <=> 2-Dehydro-3-deoxy-6-phospho-D-gluconate + H2O (R02036, EC 4.2.1.12). Catalysed by phosphogluconate dehydratase: edd (OHA34_11280).
(4) 2-Dehydro-3-deoxy-6-phospho-D-gluconate <=> D-Glyceraldehyde 3-phosphate + Pyruvate (R05605, EC 4.1.2.14). Catalysed by 2-dehydro-3-deoxyphosphogluconate aldolase / (4S)-4-hydroxy-2-oxoglutarate aldolase: eda (OHA34_11270).

CAM (Crassulacean acid metabolism), dark (module M00168, complete in this genome)
(1) Phosphoenolpyruvate + CO2 <=> Oxaloacetate. Orthophosphate + Oxaloacetate <=> H2O + Phosphoenolpyruvate + CO2 (R00345, EC 4.1.1.31). Catalysed by phosphoenolpyruvate carboxylase: OHA34_18825.
(2) Oxaloacetate <=> (S)-Malate. (S)-Malate + NAD+ <=> Oxaloacetate + NADH + H+ (R00342, EC 1.1.1.37). Catalysed by malate dehydrogenase: OHA34_19105.

Reductive citrate cycle (Arnon-Buchanan cycle) (module M00173, partly present)
(1) Acetyl-CoA <=> Pyruvate. 2 Reduced ferredoxin + Acetyl-CoA + CO2 + 2 H+ <=> 2 Oxidized ferredoxin + Pyruvate + CoA (R01196, EC 1.2.7.11). Catalysed by 2-oxoglutarate/2-oxoacid ferredoxin oxidoreductase subunit alpha: OHA34_20145; 2-oxoglutarate/2-oxoacid ferredoxin oxidoreductase subunit beta: OHA34_20150.
(2) Pyruvate <=> Phosphoenolpyruvate. ATP + Pyruvate + H2O <=> AMP + Phosphoenolpyruvate + Orthophosphate (R00199, EC 2.7.9.2). Catalysed by pyruvate, water dikinase: OHA34_04835. Alternatively: ATP + Pyruvate + Orthophosphate <=> AMP + Phosphoenolpyruvate + Diphosphate (R00206, EC 2.7.9.1). Catalysed by pyruvate, orthophosphate dikinase: OHA34_14575, ppdK (OHA34_34565).
(3) Phosphoenolpyruvate <=> Oxaloacetate. Reaction R00345 (OHA34_18825), as in step 1 of module M00168.
Alternative to steps 2-3: Pyruvate <=> Oxaloacetate. ATP + Pyruvate + HCO3- <=> ADP + Orthophosphate + Oxaloacetate (R00344, EC 6.4.1.1). Catalysed by pyruvate carboxylase: OHA34_28320.
(4) Oxaloacetate <=> (S)-Malate. Reaction R00342 (OHA34_19105), as in step 2 of module M00168.
(5) (S)-Malate <=> Fumarate. (S)-Malate <=> Fumarate + H2O (R01082, EC 4.2.1.2). Catalysed by fumarate hydratase, class I: OHA34_29910; fumarate hydratase, class II: OHA34_29900.
(6) Fumarate <=> Succinate. Quinone + Succinate <=> Hydroquinone + Fumarate (R02164, EC 1.3.5.1). Catalysed by succinate dehydrogenase flavoprotein subunit: OHA34_30240, OHA34_30280; succinate dehydrogenase iron-sulfur subunit: OHA34_30245, OHA34_30275; succinate dehydrogenase cytochrome b subunit: OHA34_30285.
(7) Succinate <=> Succinyl-CoA. ATP + Succinate + CoA <=> ADP + Orthophosphate + Succinyl-CoA (R00405, EC 6.2.1.5). Catalysed by succinyl-CoA synthetase alpha subunit: sucD (OHA34_19160); succinyl-CoA synthetase beta subunit: sucC (OHA34_19165).
(8) Succinyl-CoA <=> 2-Oxoglutarate. 2 Reduced ferredoxin + Succinyl-CoA + CO2 + 2 H+ <=> 2 Oxidized ferredoxin + 2-Oxoglutarate + CoA (R01197, EC 1.2.7.11, 1.2.7.3). Catalysed by 2-oxoglutarate/2-oxoacid ferredoxin oxidoreductase subunit alpha: OHA34_20145; 2-oxoglutarate/2-oxoacid ferredoxin oxidoreductase subunit beta: OHA34_20150.
(9) 2-Oxoglutarate <=> Isocitrate. Isocitrate + NADP+ <=> 2-Oxoglutarate + CO2 + NADPH + H+ (R00267, EC 1.1.1.42). Catalysed by isocitrate dehydrogenase: OHA34_19110.
(10) Isocitrate <=> cis-Aconitate. Isocitrate <=> cis-Aconitate + H2O (R01900, EC 4.2.1.3). Catalysed by aconitate hydratase A / 2-methylisocitrate dehydratase: acnA (OHA34_11030).
(11) cis-Aconitate <=> Citrate. Citrate <=> cis-Aconitate + H2O (R01325, EC 4.2.1.3). Catalysed by aconitate hydratase A / 2-methylisocitrate dehydratase: acnA.
(12) Citrate <=> (3S)-Citryl-CoA. Reaction R01322. No gene is listed for this step.
(13) (3S)-Citryl-CoA <=> Oxaloacetate + Acetyl-CoA. Reaction R00354. No gene is listed for this step.

Reductive pentose phosphate cycle (Calvin cycle) (module M00165, partly present)
(1) CO2 + D-Ribulose 1,5-bisphosphate <=> 3-Phospho-D-glycerate. Reaction R00024. No gene is listed for this step.
(2) 3-Phospho-D-glycerate <=> 3-Phospho-D-glyceroyl phosphate. ATP + 3-Phospho-D-glycerate <=> ADP + 3-Phospho-D-glyceroyl phosphate (R01512, EC 2.7.2.3). Catalysed by phosphoglycerate kinase: OHA34_01255.
(3) 3-Phospho-D-glyceroyl phosphate <=> D-Glyceraldehyde 3-phosphate. D-Glyceraldehyde 3-phosphate + Orthophosphate + NAD+ <=> 3-Phospho-D-glyceroyl phosphate + NADH + H+ (R01061, EC 1.2.1.12). Catalysed by glyceraldehyde 3-phosphate dehydrogenase (phosphorylating): gap (OHA34_01250).
(4) D-Glyceraldehyde 3-phosphate <=> Glycerone phosphate (R01015, EC 5.3.1.1). Catalysed by triosephosphate isomerase (TIM): tpiA (OHA34_01260).
(5) D-Glyceraldehyde 3-phosphate + Glycerone phosphate <=> D-Fructose 1,6-bisphosphate. D-Fructose 1,6-bisphosphate <=> Glycerone phosphate + D-Glyceraldehyde 3-phosphate (R01068, EC 4.1.2.13). Catalysed by fructose-bisphosphate aldolase, class II: fbaA (OHA34_22570), OHA34_28910.
(6) D-Fructose 1,6-bisphosphate <=> D-Fructose 6-phosphate. D-Fructose 1,6-bisphosphate + H2O <=> D-Fructose 6-phosphate + Orthophosphate (R00762, EC 3.1.3.11). Catalysed by fructose-1,6-bisphosphatase II: glpX (OHA34_29940).
(7) D-Fructose 6-phosphate + D-Glyceraldehyde 3-phosphate <=> D-Erythrose 4-phosphate + D-Xylulose 5-phosphate. Reaction R01067 (tkt), as in step 8 of module M00004.
(8) D-Erythrose 4-phosphate + Glycerone phosphate <=> Sedoheptulose 1,7-bisphosphate. Sedoheptulose 1,7-bisphosphate <=> Glycerone phosphate + D-Erythrose 4-phosphate (R01829, EC 4.1.2.13). Catalysed by fructose-bisphosphate aldolase, class II: fbaA, OHA34_28910.
(9) From the product of step 7: D-Erythrose 4-phosphate + D-Fructose 6-phosphate <=> Sedoheptulose 7-phosphate + D-Glyceraldehyde 3-phosphate. Reaction R08575 (tal), as in step 7 of module M00004.
(10) From the product of step 8: Sedoheptulose 1,7-bisphosphate <=> Sedoheptulose 7-phosphate. Reaction R01845. No gene is listed for this step.
(11) Sedoheptulose 7-phosphate + D-Glyceraldehyde 3-phosphate <=> D-Ribose 5-phosphate + D-Xylulose 5-phosphate. Reaction R01641 (tkt), as in step 6 of module M00004.
(12) D-Ribose 5-phosphate <=> D-Ribulose 5-phosphate. Reaction R01056 (OHA34_13355), as in step 5 of module M00004.
(13) From the product of step 11: D-Xylulose 5-phosphate <=> D-Ribulose 5-phosphate. Reaction R01529 (rpe), as in step 4 of module M00004.
(14) D-Ribulose 5-phosphate <=> D-Ribulose 1,5-bisphosphate. Reaction R01523. No gene is listed for this step.

Phenylacetate degradation, phenylaxetate => acetyl-CoA/succinyl-CoA (module M00878, partly present)
(1) Phenylacetic acid <=> Phenylacetyl-CoA. ATP + Phenylacetic acid + CoA <=> AMP + Diphosphate + Phenylacetyl-CoA (R02539, EC 6.2.1.30). Catalysed by phenylacetate-CoA ligase: OHA34_12880, OHA34_15390.
(2) Phenylacetyl-CoA <=> 2-(1,2-Epoxy-1,2-dihydrophenyl)acetyl-CoA. Phenylacetyl-CoA + Oxygen + NADPH + H+ <=> 2-(1,2-Epoxy-1,2-dihydrophenyl)acetyl-CoA + H2O + NADP+ (R09838, EC 1.14.13.149). Catalysed by ring-1,2-phenylacetyl-CoA epoxidase subunit PaaA: paaA (OHA34_29000); ring-1,2-phenylacetyl-CoA epoxidase subunit PaaB: paaB (OHA34_28995); ring-1,2-phenylacetyl-CoA epoxidase subunit PaaC: paaC (OHA34_28990); ring-1,2-phenylacetyl-CoA epoxidase subunit PaaD: paaJ (OHA34_28985); ring-1,2-phenylacetyl-CoA epoxidase subunit PaaE: paaK (OHA34_28980).
(3) 2-(1,2-Epoxy-1,2-dihydrophenyl)acetyl-CoA <=> 2-Oxepin-2(3H)-ylideneacetyl-CoA (R09837, EC 5.3.3.18). Catalysed by 2-(1,2-epoxy-1,2-dihydrophenyl)acetyl-CoA isomerase: OHA34_30660.
(4) 2-Oxepin-2(3H)-ylideneacetyl-CoA <=> 3-Oxo-5,6-dehydrosuberyl-CoA semialdehyde. 2-Oxepin-2(3H)-ylideneacetyl-CoA + H2O <=> 3-Oxo-5,6-dehydrosuberyl-CoA semialdehyde (R09836, EC 3.3.2.12). Catalysed by oxepin-CoA hydrolase / 3-oxo-5,6-dehydrosuberyl-CoA semialdehyde dehydrogenase: paaZ (OHA34_29005).
(5) 3-Oxo-5,6-dehydrosuberyl-CoA semialdehyde <=> 3-Oxo-5,6-dehydrosuberyl-CoA. 3-Oxo-5,6-dehydrosuberyl-CoA semialdehyde + NADP+ + H2O <=> 3-Oxo-5,6-dehydrosuberyl-CoA + NADPH + H+ (R09820, EC 1.2.1.91). Catalysed by oxepin-CoA hydrolase / 3-oxo-5,6-dehydrosuberyl-CoA semialdehyde dehydrogenase: paaZ.
(6) 3-Oxo-5,6-dehydrosuberyl-CoA <=> 5-Carboxy-2-pentenoyl-CoA. 3-Oxo-5,6-dehydrosuberyl-CoA + CoA <=> 5-Carboxy-2-pentenoyl-CoA + Acetyl-CoA (R09839, EC 2.3.1.223). Catalysed by 2-(1,2-epoxy-1,2-dihydrophenyl)acetyl-CoA isomerase: OHA34_30660.
(7) 5-Carboxy-2-pentenoyl-CoA <=> (3S)-3-Hydroxyadipyl-CoA. 5-Carboxy-2-pentenoyl-CoA + H2O <=> (3S)-3-Hydroxyadipyl-CoA (R06942, EC 4.2.1.17). Catalysed by enoyl-CoA hydratase: OHA34_09760, OHA34_31045, OHA34_32400.
(8) (3S)-3-Hydroxyadipyl-CoA <=> 3-Oxoadipyl-CoA. (3S)-3-Hydroxyadipyl-CoA + NAD+ <=> 3-Oxoadipyl-CoA + NADH + H+ (R06941, EC 1.1.1.157). Catalysed by 3-hydroxybutyryl-CoA dehydrogenase: OHA34_16645.
(9) 3-Oxoadipyl-CoA <=> Succinyl-CoA. Succinyl-CoA + Acetyl-CoA <=> CoA + 3-Oxoadipyl-CoA (R00829, EC 2.3.1.16). Catalysed by acetyl-CoA acyltransferase: OHA34_14525, OHA34_27855, OHA34_31860, OHA34_37765, OHA34_09110, OHA34_10920, OHA34_14395, OHA34_16310.

F420 biosynthesis, archaea (module M00378, partly present)
(1) 5-Amino-6-(1-D-ribitylamino)uracil <=> 5-Amino-5-(4-hydroxybenzyl)-6-(D-ribitylimino)-5,6-dihydrouracil. 5-Amino-6-(1-D-ribitylamino)uracil + L-Tyrosine + S-Adenosyl-L-methionine <=> 5-Amino-5-(4-hydroxybenzyl)-6-(D-ribitylimino)-5,6-dihydrouracil + Iminoglycine + L-Methionine + 5'-Deoxyadenosine (R12161, EC 2.5.1.147). Catalysed by FO synthase: OHA34_18505.
(2) 5-Amino-5-(4-hydroxybenzyl)-6-(D-ribitylimino)-5,6-dihydrouracil <=> 7,8-Didemethyl-8-hydroxy-5-deazariboflavin. 5-Amino-5-(4-hydroxybenzyl)-6-(D-ribitylimino)-5,6-dihydrouracil + S-Adenosyl-L-methionine <=> 7,8-Didemethyl-8-hydroxy-5-deazariboflavin + Ammonia + L-Methionine + 5'-Deoxyadenosine (R12162, EC 4.3.1.32). Catalysed by FO synthase: OHA34_18505.
(3) New starting compound: (2S)-2-Phospholactate <=> (2S)-Lactyl-2-diphospho-5'-guanosine. (2S)-2-Phospholactate + GTP <=> (2S)-Lactyl-2-diphospho-5'-guanosine + Diphosphate (R09397, EC 2.7.7.68). Catalysed by 2-phospho-L-lactate/phosphoenolpyruvate guanylyltransferase: cofC (OHA34_32775).
(4) (2S)-Lactyl-2-diphospho-5'-guanosine + 7,8-Didemethyl-8-hydroxy-5-deazariboflavin <=> Coenzyme F420-0. 7,8-Didemethyl-8-hydroxy-5-deazariboflavin + (2S)-Lactyl-2-diphospho-5'-guanosine <=> Coenzyme F420-0 + GMP (R09398, EC 2.7.8.28). Catalysed by LPPG:FO 2-phospho-L-lactate transferase: cofD (OHA34_18495).
(5) Coenzyme F420-0 <=> Coenzyme F420-1. Coenzyme F420-0 + GTP + L-Glutamate <=> Coenzyme F420-1 + GDP + Orthophosphate (R09399, EC 6.3.2.31). Catalysed by dehydro coenzyme F420 reductase / coenzyme F420-0:L-glutamate ligase / coenzyme F420-1:gamma-L-glutamate ligase: OHA34_18500.
(6) Coenzyme F420-1 <=> Coenzyme F420. Coenzyme F420-1 + GTP + L-Glutamate <=> Coenzyme F420 + GDP + Orthophosphate (R09400, EC 6.3.2.34). Catalysed by dehydro coenzyme F420 reductase / coenzyme F420-0:L-glutamate ligase / coenzyme F420-1:gamma-L-glutamate ligase: OHA34_18500.

Trans-cinnamate degradation, trans-cinnamate => acetyl-CoA (module M00545, partly present)
(1) trans-Cinnamate <=> cis-3-(3-Carboxyethenyl)-3,5-cyclohexadiene-1,2-diol. trans-Cinnamate + Oxygen + NADH + H+ <=> cis-3-(3-Carboxyethenyl)-3,5-cyclohexadiene-1,2-diol + NAD+ (R06783, EC 1.14.12.19). Catalysed by 3-phenylpropionate/trans-cinnamate dioxygenase ferredoxin reductase component: OHA34_34580, OHA34_35670; 3-phenylpropionate/trans-cinnamate dioxygenase ferredoxin component: OHA34_01520.
(2) cis-3-(3-Carboxyethenyl)-3,5-cyclohexadiene-1,2-diol <=> trans-2,3-Dihydroxycinnamate. Reaction R06785. No gene is listed for this step.
(3) From the substrate of step 1: trans-Cinnamate => trans-3-Hydroxycinnamate. Reaction R06781. No gene is listed for this step.
(4) trans-3-Hydroxycinnamate <=> trans-2,3-Dihydroxycinnamate. trans-3-Hydroxycinnamate + Oxygen + NADH + H+ <=> trans-2,3-Dihydroxycinnamate + H2O + NAD+ (R06787, EC 1.14.13.127). Catalysed by 3-(3-hydroxy-phenyl)propionate hydroxylase: OHA34_37125.
(5) trans-2,3-Dihydroxycinnamate <=> 2-Hydroxy-6-ketononatrienedioate. Reaction R06788. No gene is listed for this step.
(6) 2-Hydroxy-6-ketononatrienedioate <=> 2-Hydroxy-2,4-pentadienoate. Reaction R06789. No gene is listed for this step.
(7) 2-Hydroxy-2,4-pentadienoate <=> 4-Hydroxy-2-oxopentanoate. 2-Hydroxy-2,4-pentadienoate + H2O <=> 4-Hydroxy-2-oxopentanoate (R02601, EC 4.2.1.80). Catalysed by 2-keto-4-pentenoate hydratase: OHA34_00540.
(8) 4-Hydroxy-2-oxopentanoate <=> Acetaldehyde. Acetaldehyde + Pyruvate <=> 4-Hydroxy-2-oxopentanoate (R00750, EC 4.1.3.39). Catalysed by 4-hydroxy 2-oxovalerate aldolase: dmpG (OHA34_27540).
(9) Acetaldehyde <=> Acetyl-CoA. Acetaldehyde + CoA + NAD+ <=> Acetyl-CoA + NADH + H+ (R00228, EC 1.2.1.10). Catalysed by acetaldehyde dehydrogenase: OHA34_27545.

Assimilatory sulfate reduction, sulfate => H2S (module M00176, partly present)
(1) Sulfate <=> Adenylyl sulfate. ATP + Sulfate <=> Diphosphate + Adenylyl sulfate (R00529, EC 2.7.7.4). Catalysed by sulfate adenylyltransferase subunit 1: OHA34_29470; sulfate adenylyltransferase subunit 2: cysD (OHA34_29465); sulfate adenylyltransferase: cysC (OHA34_29550).
(2) Adenylyl sulfate <=> 3'-Phosphoadenylyl sulfate. Reaction R00509. No gene is listed for this step.
(3) 3'-Phosphoadenylyl sulfate <=> Sulfite. Thioredoxin + 3'-Phosphoadenylyl sulfate <=> Thioredoxin disulfide + Sulfite + Adenosine 3',5'-bisphosphate (R02021, EC 1.8.4.8). Catalysed by phosphoadenosine phosphosulfate reductase: OHA34_10595.
(4) Sulfite <=> Hydrogen sulfide. Hydrogen sulfide + 6 Oxidized ferredoxin + 3 H2O <=> Sulfite + 6 Reduced ferredoxin + 6 H+ (R00859, EC 1.8.7.1). Catalysed by sulfite reductase (ferredoxin): OHA34_10585.

Catechol ortho-cleavage, catechol => 3-oxoadipate (module M00568, partly present)
(1) Catechol <=> cis,cis-Muconate. Reaction R00817. No gene is listed for this step.
(2) cis,cis-Muconate <=> (S)-5-Oxo-2,5-dihydrofuran-2-acetate (R06989, EC 5.5.1.1). Catalysed by muconate cycloisomerase: OHA34_15595.
(3) (S)-5-Oxo-2,5-dihydrofuran-2-acetate <=> 2-Oxo-2,3-dihydrofuran-5-acetate. Reaction R06990. No gene is listed for this step.
(4) 2-Oxo-2,3-dihydrofuran-5-acetate <=> 3-Oxoadipate. 2-Oxo-2,3-dihydrofuran-5-acetate + H2O <=> 3-Oxoadipate (R02991, EC 3.1.1.24). Catalysed by 3-oxoadipate enol-lactonase: OHA34_05285.

Further reactions
Acetyl-CoA <=> Malonyl-CoA. ATP + Acetyl-CoA + HCO3- <=> ADP + Orthophosphate + Malonyl-CoA (R00742, EC 6.4.1.2). Catalysed by acetyl-CoA carboxylase, biotin carboxylase subunit: OHA34_06600, OHA34_31350; acetyl-CoA carboxylase biotin carboxyl carrier protein: accB (OHA34_06605); acetyl-CoA/propionyl-CoA/long-chain acyl-CoA carboxylase, biotin carboxylase, biotin carboxyl carrier protein: OHA34_18950.
3-Hydroxypropionyl-CoA <=> Propenoyl-CoA. 3-Hydroxypropionyl-CoA <=> Propenoyl-CoA + H2O (R03045, EC 4.2.1.116, 4.2.1.17). Catalysed by enoyl-CoA hydratase: OHA34_09760, OHA34_31045, OHA34_32400; 3-hydroxypropionyl-coenzyme A dehydratase: OHA34_29380.
Propanoyl-CoA <=> (S)-Methylmalonyl-CoA. ATP + Propanoyl-CoA + HCO3- <=> ADP + Orthophosphate + (S)-Methylmalonyl-CoA (R01859, EC 6.4.1.3). Catalysed by acetyl-CoA/propionyl-CoA/long-chain acyl-CoA carboxylase, biotin carboxylase, biotin carboxyl carrier protein: OHA34_18950; propionyl-CoA/long-chain acyl-CoA carboxylase carboxyl transferase subunit: OHA34_18830; acyl-CoA carboxylase epsilon subunit: OHA34_18835.
(S)-Methylmalonyl-CoA <=> (R)-Methylmalonyl-CoA. (R)-Methylmalonyl-CoA <=> (S)-Methylmalonyl-CoA (R02765, EC 5.1.99.1). Catalysed by methylmalonyl-CoA/ethylmalonyl-CoA epimerase: OHA34_06745, mce (OHA34_16615).
(R)-Methylmalonyl-CoA <=> Succinyl-CoA (R00833, EC 5.4.99.2). Catalysed by methylmalonyl-CoA mutase: scpA (OHA34_05690), OHA34_05695.
2-Methylfumaryl-CoA <=> 3-Methylfumaryl-CoA (R09283, EC 5.4.1.3). Catalysed by 2-methylfumaryl-CoA isomerase: OHA34_37775.
3-Methylfumaryl-CoA <=> (3S)-Citramalyl-CoA. 3-Methylfumaryl-CoA + H2O <=> (3S)-Citramalyl-CoA (R09282, EC 4.2.1.153). Catalysed by 3-methylfumaryl-CoA hydratase: OHA34_37780.
Crotonoyl-CoA <=> (S)-3-Hydroxybutanoyl-CoA. (S)-3-Hydroxybutanoyl-CoA <=> Crotonoyl-CoA + H2O (R03026, EC 4.2.1.17). Catalysed by enoyl-CoA hydratase: OHA34_09760, OHA34_31045, OHA34_32400.
Acetoacetyl-CoA <=> Acetyl-CoA. 2 Acetyl-CoA <=> CoA + Acetoacetyl-CoA (R00238, EC 2.3.1.16, 2.3.1.9). Catalysed by acetyl-CoA C-acetyltransferase: OHA34_14525, OHA34_16610, OHA34_18020, OHA34_22430, OHA34_27855, OHA34_29710, OHA34_31860, OHA34_37765; acetyl-CoA acyltransferase: OHA34_14525, OHA34_27855, OHA34_31860, OHA34_37765, OHA34_09110, OHA34_10920, OHA34_14395, OHA34_16310.
2-Hydroxymuconate semialdehyde <=> 2-Hydroxymuconate. 2-Hydroxymuconate semialdehyde + NAD+ + H2O <=> 2-Hydroxymuconate + NADH + H+ (R02762, EC 1.2.1.85). Catalysed by aminomuconate-semialdehyde/2-hydroxymuconate-6-semialdehyde dehydrogenase: OHA34_00535.
gamma-Oxalocrotonate <=> 2-Hydroxy-2,4-pentadienoate. gamma-Oxalocrotonate <=> 2-Hydroxy-2,4-pentadienoate + CO2 (R02602, EC 4.1.1.77). Catalysed by 2-oxo-3-hexenedioate decarboxylase: OHA34_00545.
2-Hydroxy-5-methyl-cis,cis-muconic semialdehyde <=> 2-Hydroxy-5-methyl-cis,cis-muconate. 2-Hydroxy-5-methyl-cis,cis-muconic semialdehyde + NAD+ + H2O <=> 2-Hydroxy-5-methyl-cis,cis-muconate + NADH + H+ (R05353, EC 1.2.1.85). Catalysed by aminomuconate-semialdehyde/2-hydroxymuconate-6-semialdehyde dehydrogenase: OHA34_00535.
2-Oxo-5-methyl-cis-muconate <=> 2-Hydroxy-cis-hex-2,4-dienoate. 2-Oxo-5-methyl-cis-muconate <=> 2-Hydroxy-cis-hex-2,4-dienoate + CO2 (R05374, EC 4.1.1.77). Catalysed by 2-oxo-3-hexenedioate decarboxylase: OHA34_00545.
(2S)-Ethylmalonyl-CoA <=> (2R)-Ethylmalonyl-CoA (R09979, EC 5.1.99.1). Catalysed by methylmalonyl-CoA/ethylmalonyl-CoA epimerase: OHA34_06745, mce.
Oxaloacetate + Acetyl-CoA <=> Citrate. Citrate + CoA <=> Acetyl-CoA + H2O + Oxaloacetate (R00351, EC 2.3.3.1, 2.3.3.3). Catalysed by citrate synthase: OHA34_10370, OHA34_27805, OHA34_38045; citrate (Re)-synthase: OHA34_10375.
Isocitrate <=> Oxalosuccinate. Isocitrate + NADP+ <=> Oxalosuccinate + NADPH + H+ (R01899, EC 1.1.1.42). Catalysed by isocitrate dehydrogenase: OHA34_19110.
Oxalosuccinate <=> 2-Oxoglutarate. Oxalosuccinate <=> 2-Oxoglutarate + CO2 (R00268, EC 1.1.1.42). Catalysed by isocitrate dehydrogenase: OHA34_19110.
2-Oxoglutarate <=> L-Glutamate. L-Glutamate + NADP+ + H2O <=> 2-Oxoglutarate + Ammonia + NADPH + H+ (R00248, EC 1.4.1.13, 1.4.1.3, 1.4.1.4). Catalysed by glutamate dehydrogenase (NAD(P)+): OHA34_10655; glutamate dehydrogenase (NADP+): gdhA (OHA34_14980); glutamate synthase (NADPH) large chain: gltB (OHA34_36660); glutamate synthase (NADPH) small chain: OHA34_36665.
5-Aminopentanoate <=> 5-Oxopentanoate. 5-Aminopentanoate + 2-Oxoglutarate <=> 5-Oxopentanoate + L-Glutamate (R02274, EC 2.6.1.48). Catalysed by 4-aminobutyrate aminotransferase / (S)-3-amino-2-methylpropionate transaminase / 5-aminovalerate transaminase: OHA34_06940.
5-Oxopentanoate <=> Glutarate. 5-Oxopentanoate + NAD+ + H2O <=> Glutarate + NADH + H+ (R02401, EC 1.2.1.20). Catalysed by succinate-semialdehyde dehydrogenase / glutarate-semialdehyde dehydrogenase: OHA34_05005, OHA34_19345.
(S)-2-Hydroxyglutarate <=> 2-Oxoglutarate. (S)-2-Hydroxyglutarate + Quinone <=> 2-Oxoglutarate + Hydroquinone (R12217, EC 1.1.5.13). Catalysed by (S)-2-hydroxyglutarate dehydrogenase: lhgO (OHA34_31205).
Glutaryl-CoA <=> Crotonoyl-CoA. Glutaryl-CoA + Electron-transferring flavoprotein <=> Crotonoyl-CoA + Reduced electron-transferring flavoprotein + CO2 (R02488, EC 1.3.8.6). Catalysed by glutaryl-CoA dehydrogenase: OHA34_00025, OHA34_05700.
L-Lysine <=> D-Lysine (R00460, EC 5.1.1.10). Catalysed by amino-acid racemase: OHA34_03190.
Glycine <=> L-Serine. 5,10-Methylenetetrahydrofolate + Glycine + H2O <=> Tetrahydrofolate + L-Serine (R00945, EC 2.1.2.1). Catalysed by glycine hydroxymethyltransferase: OHA34_01280, OHA34_05840, OHA34_16230.
D-Glycerate <=> 2-Phospho-D-glycerate. D-Glycerate + ATP <=> 2-Phospho-D-glycerate + ADP (R08572, EC 2.7.1.165). Catalysed by glycerate 2-kinase: OHA34_01640, OHA34_34915.
2-Phospho-D-glycerate <=> Phosphoenolpyruvate. 2-Phospho-D-glycerate <=> Phosphoenolpyruvate + H2O (R00658, EC 4.2.1.11). Catalysed by enolase 1/2/3: eno (OHA34_29655).
